stearate biosynthesis IV in an organism or community that the file does not name
Subsystem of F_prausnitzii_A2165 (cumbof/muODE), a genome-scale metabolic model of an organism or community that the file does not name. It holds 100 reactions and 7 genes.

reaction | equation | compartment | EC | gene rule | PMID
Butanoate:CoA ligase (AMP-forming) | ATP + CoA + Butyrate -> PPi + H+ + AMP + Butyryl-CoA | cytosol | 6.2.1.2, 6.2.1.3 | CP022479_1_2324 | -
Palmitate:CoA ligase (AMP-forming) | ATP + CoA + Palmitate -> PPi + H+ + AMP + Palmitoyl-CoA | cytosol | 6.2.1.2, 6.2.1.3 | CP022479_1_2324 | -
FACOAL140(ISO) | ATP + CoA + fa1 -> PPi + AMP + fa1coa | cytosol | 6.2.1.2, 6.2.1.3 | CP022479_1_2324 | -
FACOAL150(anteiso) | ATP + CoA + fa4 -> PPi + AMP + fa4coa | cytosol | 6.2.1.2, 6.2.1.3 | CP022479_1_2324 | -
FACOAL150(ISO) | ATP + CoA + fa3 -> PPi + AMP + fa3coa | cytosol | 6.2.1.2, 6.2.1.3 | CP022479_1_2324 | -
FACOAL160(ISO) | ATP + CoA + fa6 -> PPi + AMP + fa6coa | cytosol | 6.2.1.2, 6.2.1.3 | CP022479_1_2324 | -
FACOAL170(anteiso) | ATP + CoA + fa12 -> PPi + AMP + fa12coa | cytosol | 6.2.1.2, 6.2.1.3 | CP022479_1_2324 | -
FACOAL170(ISO) | ATP + CoA + fa11 -> PPi + AMP + fa11coa | cytosol | 6.2.1.2, 6.2.1.3 | CP022479_1_2324 | -
(3R)-3-Hydroxybutanoyl-[acyl-carrier-protein] hydro-lyase | (R)-3-Hydroxybutanoyl-[acyl-carrier protein] -> H2O + But-2-enoyl-[acyl-carrier protein] | cytosol | 4.2.1.59 | - | -
3-hydroxyacyl-[acyl-carrier-protein] dehydratase (n-C4:0) | (R)-3-Hydroxyacyl-[acyl-carrier protein] <-> H2O + But-2-enoyl-[acyl-carrier protein] | cytosol | 4.2.1.59 | - | -
(3R)-3-Hydroxybutanoyl-[acyl-carrier-protein] hydro-lyase | D-3-Hydroxyhexanoyl-[acp] <-> H2O + (2E)-Hexenoyl-[acp] | cytosol | 2.3.1.85, 2.3.1.86 | CP022479_1_2350 | -
(3R)-3-Hydroxypalmitoyl-[acyl-carrier-protein] hydro-lyase | R-3-hydroxypalmitoyl-acyl-carrierprotein- <-> H2O + (2E)-Hexadecenoyl-[acp] | cytosol | 2.3.1.85, 2.3.1.86 | CP022479_1_2350 | -
(3R)-3-Hydroxybutanoyl-[acyl-carrier-protein] hydro-lyase | (R)-3-Hydroxyoctanoyl-[acyl-carrier protein] -> H2O + (2E)-Octenoyl-[acp] | cytosol | 2.3.1.85, 2.3.1.86 | CP022479_1_2350 | -
(3R)-3-Hydroxypalmitoyl-[acyl-carrier-protein] hydro-lyase | HMA <-> H2O + (2E)-Tetradecenoyl-[acp] | cytosol | 2.3.1.85, 2.3.1.86 | CP022479_1_2350 | -
(3R)-3-Hydroxypalmitoyl-[acyl-carrier-protein]:NADP+ oxidoreductase | NADP + R-3-hydroxypalmitoyl-acyl-carrierprotein- <-> H+ + NADPH + 3-oxohexadecanoyl-acp | cytosol | 2.3.1.85, 2.3.1.86 | CP022479_1_2350 | -
(3R)-3-Hydroxyhexanoyl-[acyl-carrier-protein]:NADP+ oxidoreductase | NADP + D-3-Hydroxyhexanoyl-[acp] <-> H+ + NADPH + 3-Oxohexanoyl-[acp] | cytosol | 2.3.1.85, 2.3.1.86 | CP022479_1_2350 | -
(3R)-3-Hydroxybutanoyl-[acyl-carrier protein]:NADP+ oxidoreductase | NADP + (R)-3-Hydroxybutanoyl-[acyl-carrier protein] <-> H+ + NADPH + Acetoacetyl-ACP | cytosol | 2.3.1.85, 2.3.1.86 | CP022479_1_2350 | -
(3R)-3-Hydroxydodecanoyl-[acyl-carrier-protein]:NADP+ oxidoreductase | NADP + D-3-Hydroxydodecanoyl-[acp] <-> H+ + NADPH + 3-oxododecanoyl-acp | cytosol | 2.3.1.85, 2.3.1.86 | CP022479_1_2350 | -
(3R)-3-Hydroxyoctanoyl-[acyl-carrier-protein]:NADP+ oxidoreductase | NADP + (R)-3-Hydroxyoctanoyl-[acyl-carrier protein] <-> H+ + NADPH + 3-oxooctanoyl-acp | cytosol | 2.3.1.85, 2.3.1.86 | CP022479_1_2350 | -
(3R)-3-Hydroxytetradecanoyl-[acyl-carrier-protein]:NADP+ oxidoreductase | NADP + HMA <-> H+ + NADPH + 3-oxotetradecanoyl-acp | cytosol | 2.3.1.85, 2.3.1.86 | CP022479_1_2350 | -
Octanoyl-[acyl-carrier protein]:malonyl-[acyl-carrier-protein] C-acyltransferase (decarboxylating) | H+ + Octanoyl-ACP + Malonyl-acyl-carrierprotein- -> CO2 + 3-oxodecanoyl-acp + ACP | cytosol | 2.3.1.179, 2.3.1.41 | CP022479_1_2160 or CP022479_1_2165 or CP022479_1_2350 | -
(3R)-3-Hydroxydecanoyl-[acyl-carrier-protein]:NADP+ oxidoreductase | H+ + NADPH + 3-oxodecanoyl-acp -> NADP + (R)-3-Hydroxydecanoyl-[acyl-carrier protein] | cytosol | 2.3.1.85, 2.3.1.86 | CP022479_1_2350 | -
(3R)-3-Hydroxybutanoyl-[acyl-carrier-protein] hydro-lyase | (R)-3-Hydroxydecanoyl-[acyl-carrier protein] <-> H2O + (2E)-Decenoyl-[acp] | cytosol | 2.3.1.85, 2.3.1.86 | CP022479_1_2350 | -
Tetradecanoyl-[acyl-carrier protein]:malonyl-[acyl-carrier-protein] C-acyltransferase (decarboxylating) | H+ + Myristoyl-ACP + Malonyl-acyl-carrierprotein- -> CO2 + 3-oxohexadecanoyl-acp + ACP | cytosol | 2.3.1.179, 2.3.1.41 | CP022479_1_2160 or CP022479_1_2165 or CP022479_1_2350 | -
dodecanoyl-[acyl-carrier-protein]:malonyl-[acyl-carrier-protein] C-acyltransferase (decarboxylating) | H+ + Dodecanoyl-ACP + Malonyl-acyl-carrierprotein- -> CO2 + 3-oxotetradecanoyl-acp + ACP | cytosol | 2.3.1.179, 2.3.1.41 | CP022479_1_2160 or CP022479_1_2165 or CP022479_1_2350 | -
butyryl-[acyl-carrier protein]:malonyl-[acyl-carrier-protein] C-acyltransferase (decarboxylating) | H+ + Butyryl-ACP + Malonyl-acyl-carrierprotein- -> CO2 + 3-Oxohexanoyl-[acp] + ACP | cytosol | 2.3.1.179, 2.3.1.41 | CP022479_1_2160 or CP022479_1_2165 or CP022479_1_2350 | -
Acyl-[acyl-carrier-protein]:malonyl-[acyl-carrier-protein] C-acyltransferase (decarboxylating) | H+ + Malonyl-acyl-carrierprotein- + Acetyl-ACP -> CO2 + Acetoacetyl-ACP + ACP | cytosol | 2.3.1.179, 2.3.1.41 | CP022479_1_2160 or CP022479_1_2165 or CP022479_1_2350 | -
Decanoyl-[acyl-carrier protein]:malonyl-[acyl-carrier-protein] C-acyltransferase (decarboxylating) | H+ + Decanoyl-ACP + Malonyl-acyl-carrierprotein- -> CO2 + 3-oxododecanoyl-acp + ACP | cytosol | 2.3.1.179, 2.3.1.41 | CP022479_1_2160 or CP022479_1_2165 or CP022479_1_2350 | -
hexanoyl-[acyl-carrier protein]:malonyl-[acyl-carrier-protein] C-acyltransferase (decarboxylating) | H+ + Hexanoyl-ACP + Malonyl-acyl-carrierprotein- -> CO2 + 3-oxooctanoyl-acp + ACP | cytosol | 2.3.1.179, 2.3.1.41 | CP022479_1_2160 or CP022479_1_2165 or CP022479_1_2350 | -
4-methyl-3-oxo-hexanoyl-ACP:NADP+ oxidoreductase | H+ + NADPH + 4-methyl-3-oxo-hexanoyl-ACP <-> NADP + 4-methyl-3-hydroxy-hexanoyl-ACP | cytosol | 1.1.1.100 | - | -
6-methyl-3-oxo-octanoyl-ACP:NADP+ oxidoreductase | H+ + NADPH + 6-methyl-3-oxo-octanoyl-ACP <-> NADP + 6-methyl-3-hydroxy-octanoyl-ACP | cytosol | 1.1.1.100 | - | -
8-methyl-3-oxo-decanoyl-ACP:NADP+ oxidoreductase | H+ + NADPH + 8-methyl-3-oxo-decanoyl-ACP <-> NADP + 8-methyl-3-hydroxy-decanoyl-ACP | cytosol | 1.1.1.100 | - | -
10-methyl-3-oxo-dodecanoyl-ACP:NADP+ oxidoreductase | H+ + NADPH + 10-methyl-3-oxo-dodecanoyl-ACP <-> NADP + 10-methyl-3-hydroxy-dodecanoyl-ACP | cytosol | 1.1.1.100 | - | -
12-methyl-3-oxo-tetra-decanoyl-ACP:NADP+ oxidoreductase | H+ + NADPH + 12-methyl-3-oxo-tetra-decanoyl-ACP <-> NADP + 12-methyl-3-hydroxy-tetra-decanoyl-ACP | cytosol | 1.1.1.100 | - | -
14-methyl-3-oxo-hexa-decanoyl-ACP:NADP+ oxidoreductase | H+ + NADPH + 14-methyl-3-oxo-hexa-decanoyl-ACP <-> NADP + 14-methyl-3-hydroxy-hexa-decanoyl-ACP | cytosol | 1.1.1.100 | - | -
5-methyl-3-oxo-hexanoyl-ACP:NADP+ oxidoreductase | H+ + NADPH + 5-methyl-3-oxo-hexanoyl-ACP <-> NADP + 5-methyl-3-hydroxy-hexanoyl-ACP | cytosol | 1.1.1.100 | - | -
7-methyl-3-oxo-octanoyl-ACP:NADP+ oxidoreductase | H+ + NADPH + 7-methyl-3-oxo-octanoyl-ACP <-> NADP + 7-methyl-3-hydroxy-octanoyl-ACP | cytosol | 1.1.1.100 | - | -
9-methyl-3-oxo-decanoyl-ACP:NADP+ oxidoreductase | H+ + NADPH + 9-methyl-3-oxo-decanoyl-ACP <-> NADP + 9-methyl-3-hydroxy-decanoyl-ACP | cytosol | 1.1.1.100 | - | -
11-methyl-3-oxo-dodecanoyl-ACP:NADP+ oxidoreductase | H+ + NADPH + 11-methyl-3-oxo-dodecanoyl-ACP <-> NADP + 11-methyl-3-hydroxy-dodecanoyl-ACP | cytosol | 1.1.1.100 | - | -
13-methyl-3-oxo-tetra-decanoyl-ACP:NADP+ oxidoreductase | H+ + NADPH + 13-methyl-3-oxo-tetra-decanoyl-ACP <-> NADP + 13-methyl-3-hydroxy-tetra-decanoyl-ACP | cytosol | 1.1.1.100 | - | -
15-methyl-3-oxo-hexa-decanoyl-ACP:NADP+ oxidoreductase | H+ + NADPH + 15-methyl-3-oxo-hexa-decanoyl-ACP <-> NADP + 15-methyl-3-hydroxy-hexa-decanoyl-ACP | cytosol | 1.1.1.100 | - | -
4-methyl-3-oxo-pentanoyl-ACP:NADP+ oxidoreductase | H+ + NADPH + 4-methyl-3-oxo-pentanoyl-ACP <-> NADP + 4-methyl-3-hydroxy-pentanoyl-ACP | cytosol | 1.1.1.100 | - | -
6-methyl-3-oxo-heptanoyl-ACP:NADP+ oxidoreductase | H+ + NADPH + 6-methyl-3-oxo-heptanoyl-ACP <-> NADP + 6-methyl-3-hydroxy-heptanoyl-ACP | cytosol | 1.1.1.100 | - | -
8-methyl-3-oxo-nonanoyl-ACP:NADP+ oxidoreductase | H+ + NADPH + 8-methyl-3-oxo-nonanoyl-ACP <-> NADP + 8-methyl-3-hydroxy-nonanoyl-ACP | cytosol | 1.1.1.100 | - | -
10-methyl-3-oxo-undecanoyl-ACP:NADP+ oxidoreductase | H+ + NADPH + 10-methyl-3-oxo-undecanoyl-ACP <-> NADP + 10-methyl-3-hydroxy-undecanoyl-ACP | cytosol | 1.1.1.100 | - | -
12-methyl-3-oxo-tridecanoyl-ACP:NADP+ oxidoreductase | H+ + NADPH + 12-methyl-3-oxo-tridecanoyl-ACP <-> NADP + 12-methyl-3-hydroxy-tridecanoyl-ACP | cytosol | 1.1.1.100 | - | -
14-methyl-3-oxo-pentadecanoyl-ACP:NADP+ oxidoreductase | H+ + NADPH + 14-methyl-3-oxo-pentadecanoyl-ACP <-> NADP + 14-methyl-3-hydroxy-pentadecanoyl-ACP | cytosol | 1.1.1.100 | - | -
3-Hydroxyoctodecanoyl-ACP:NADP+ oxidoreductase | H+ + NADPH + 3-Oxooctodecanoyl-ACP <-> NADP + 3-Hydroxyoctodecanoyl-ACP | cytosol | 1.1.1.100 | - | -
Dodecanoyl-[acyl-carrier-protein] hydrolase | H2O + Dodecanoyl-ACP -> H+ + ACP + ddca | cytosol | 3.1.2.21 | CP022479_1_1044 or CP022479_1_1084 or CP022479_1_402 | -
acyl-coenzyme A ligase | ATP + CoA + ddca -> PPi + H+ + AMP + Lauroyl-CoA | cytosol | 6.2.1.2, 6.2.1.3 | CP022479_1_2324 | -
(3R)-3-Hydroxypalmitoyl-[acyl-carrier protein] hydro-lyase | R-3-hydroxypalmitoyl-acyl-carrierprotein- <-> H2O + 2-Hexadecenoyl-[acyl-carrier protein] | cytosol | 4.2.1.59 | - | -
3-oxoacyl-[acyl-carrier-protein] synthase (n-C12:1) | H+ + Malonyl-acyl-carrierprotein- + cis-dec-3-enoyl-[acyl-carrier protein] -> CO2 + ACP + 3-oxo-cis-dodec-5-enoyl-[acyl-carrier protein] | cytosol | 2.3.1.179, 2.3.1.41 | CP022479_1_2165 | -
3-oxoacyl-[acyl-carrier-protein] reductase (n-C12:1) | H+ + NADPH + 3-oxo-cis-dodec-5-enoyl-[acyl-carrier protein] <-> NADP + (R)-3-hydroxy-cis-dodec-5-enoyl-[acyl-carrier protein] | cytosol | 1.1.1.100 | - | -
3-hydroxyacyl-[acyl-carrier-protein] dehydratase (n-C12:1) | (R)-3-hydroxy-cis-dodec-5-enoyl-[acyl-carrier protein] -> H2O + trans-3-cis-5-dodecenoyl-[acyl-carrier protein] | cytosol | 4.2.1.59 | - | -
3-oxoacyl-[acyl-carrier-protein] synthase (n-C14:1) | H+ + Malonyl-acyl-carrierprotein- + cis-dodec-5-enoyl-[acyl-carrier protein] -> CO2 + ACP + 3-oxo-cis-myristol-7-eoyl-[acyl-carrier protein] | cytosol | 2.3.1.179, 2.3.1.41 | CP022479_1_2165 | -
3-oxoacyl-[acyl-carrier-protein] reductase (n-C14:1) | H+ + NADPH + 3-oxo-cis-myristol-7-eoyl-[acyl-carrier protein] <-> NADP + (R)-3-hydroxy-cis-myristol-7-eoyl-[acyl-carrier protein] | cytosol | 1.1.1.100 | - | -
3-hydroxyacyl-[acyl-carrier-protein] dehydratase (n-C14:1) | (R)-3-hydroxy-cis-myristol-7-eoyl-[acyl-carrier protein] -> H2O + trans-3-cis-7-myristoleoyl-[acyl-carrier protein] | cytosol | 4.2.1.59 | - | -
3-oxoacyl-[acyl-carrier-protein] synthase (n-C16:1) | H+ + Malonyl-acyl-carrierprotein- + Tetradecenoyl-ACP -> CO2 + ACP + 3-oxo-cis-palm-9-eoyl-[acyl-carrier protein] | cytosol | 2.3.1.179, 2.3.1.41 | CP022479_1_2165 | -
3-oxoacyl-[acyl-carrier-protein] reductase (n-C16:1) | H+ + NADPH + 3-oxo-cis-palm-9-eoyl-[acyl-carrier protein] <-> NADP + (R)-3-hydroxy-cis-palm-9-eoyl-[acyl-carrier protein] | cytosol | 1.1.1.100 | - | -
3-hydroxyacyl-[acyl-carrier-protein] dehydratase (n-C16:1) | (R)-3-hydroxy-cis-palm-9-eoyl-[acyl-carrier protein] -> H2O + trans-3-cis-9-palmitoleoyl-[acyl-carrier protein] | cytosol | 4.2.1.59 | - | -
3-oxoacyl-[acyl-carrier-protein] synthase (n-C18:0) | H+ + Malonyl-acyl-carrierprotein- + Palmitoyl-ACP -> CO2 + ACP + 3-Oxooctadecanoyl-[acyl-carrier protein] | cytosol | 2.3.1.179, 2.3.1.41 | CP022479_1_2165 | -
3-oxoacyl-[acyl-carrier-protein] reductase (n-C18:0) | H+ + NADPH + 3-Oxooctadecanoyl-[acyl-carrier protein] <-> NADP + R-3-Hydroxyoctadecanoyl-acyl-carrierprotein- | cytosol | 1.1.1.100 | - | -
3-hydroxyacyl-[acyl-carrier-protein] dehydratase (n-C18:0) | R-3-Hydroxyoctadecanoyl-acyl-carrierprotein- -> H2O + trans-octadec-2-enoyl-[acyl-carrier protein] | cytosol | 4.2.1.59 | - | -
3-oxoacyl-[acyl-carrier-protein] synthase (n-C18:1) | H+ + Malonyl-acyl-carrierprotein- + Hexadecenoyl-ACP -> CO2 + ACP + 3-oxo-cis-vacc-11-enoyl-[acyl-carrier protein] | cytosol | 2.3.1.179, 2.3.1.41 | CP022479_1_2165 | -
3-oxoacyl-[acyl-carrier-protein] reductase (n-C18:1) | H+ + NADPH + 3-oxo-cis-vacc-11-enoyl-[acyl-carrier protein] <-> NADP + (R)-3-hydroxy-cis-vacc-11-enoyl-[acyl-carrier protein] | cytosol | 1.1.1.100 | - | -
3-hydroxyacyl-[acyl-carrier-protein] dehydratase (n-C18:1) | (R)-3-hydroxy-cis-vacc-11-enoyl-[acyl-carrier protein] -> H2O + trans-3-cis-11-vacceoyl-[acyl-carrier protein] | cytosol | 4.2.1.59 | - | -
fatty-acyl-ACP hydrolase | H2O + Decanoyl-ACP -> H+ + ACP + Decanoate | cytosol | 3.1.2.14 | - | -
fatty-acid--CoA ligase (decanoate), peroxisomal | ATP + CoA + Decanoate -> PPi + H+ + AMP + Decanoyl-CoA | cytosol | 6.2.1.2, 6.2.1.3 | CP022479_1_2324 | -
fatty-acyl-ACP hydrolase | H2O + Myristoyl-ACP -> H+ + ACP + Myristic acid | cytosol | 3.1.2.14 | - | -
acyl-coenzyme A ligase | ATP + CoA + Myristic acid -> PPi + H+ + AMP + Myristoyl-CoA | cytosol | 6.2.1.2, 6.2.1.3 | CP022479_1_2324 | -
fatty-acyl-ACP hydrolase | H2O + Octanoyl-ACP -> H+ + ACP + octanoate | cytosol | 3.1.2.14 | - | -
octanoyl-CoA ligase | ATP + CoA + octanoate -> PPi + H+ + AMP + Octanoyl-CoA | cytosol | 6.2.1.2, 6.2.1.3 | CP022479_1_2324 | -
fatty-acid-CoA ligase (decanoate transport via vectoral Co-A coupling) | ATP [cytosol] + CoA [cytosol] + H+ [extracellular space] + Decanoate [extracellular space] -> PPi [cytosol] + 2 H+ [cytosol] + AMP [cytosol] + Decanoyl-CoA [cytosol] | several | 6.2.1.2, 6.2.1.3 | CP022479_1_2324 | -
fatty-acid-CoA ligase (dodecanoate transport via vectoral Co-A coupling) | ATP [cytosol] + CoA [cytosol] + H+ [extracellular space] + ddca [extracellular space] -> PPi [cytosol] + 2 H+ [cytosol] + AMP [cytosol] + Lauroyl-CoA [cytosol] | several | 6.2.1.2, 6.2.1.3 | CP022479_1_2324 | -
fatty-acid-CoA ligase (tetradecanoate transport via vectoral Co-A coupling) | ATP [cytosol] + CoA [cytosol] + H+ [extracellular space] + Myristic acid [extracellular space] -> PPi [cytosol] + 2 H+ [cytosol] + AMP [cytosol] + Myristoyl-CoA [cytosol] | several | 6.2.1.2, 6.2.1.3 | CP022479_1_2324 | -
fatty-acid-CoA ligase (tetradecenoate transport via vectoral Co-A coupling) | ATP [cytosol] + CoA [cytosol] + H+ [extracellular space] + tetradecenoate [extracellular space] -> PPi [cytosol] + H+ [cytosol] + AMP [cytosol] + Tetradecenoyl-CoA [cytosol] | several | 6.2.1.2, 6.2.1.3 | CP022479_1_2324 | -
fatty-acid-CoA ligase (hexadecanoate transport via vectoral Co-A coupling) | ATP [cytosol] + CoA [cytosol] + H+ [extracellular space] + Palmitate [extracellular space] -> PPi [cytosol] + 2 H+ [cytosol] + AMP [cytosol] + Palmitoyl-CoA [cytosol] | several | 6.2.1.2, 6.2.1.3 | CP022479_1_2324 | -
fatty-acid-CoA ligase (hexadecenoate transport via vectoral Co-A coupling) | ATP [cytosol] + CoA [cytosol] + H+ [extracellular space] + hexadecenoate [extracellular space] -> PPi [cytosol] + H+ [cytosol] + AMP [cytosol] + Hexadecenoyl-CoA [cytosol] | several | 6.2.1.2, 6.2.1.3 | CP022479_1_2324 | -
fatty-acid-CoA ligase (octadecanoate transport via vectoral Co-A coupling) | ATP [cytosol] + CoA [cytosol] + H+ [extracellular space] + ocdca [extracellular space] -> PPi [cytosol] + 2 H+ [cytosol] + AMP [cytosol] + strcoa [cytosol] | several | 6.2.1.2, 6.2.1.3 | CP022479_1_2324 | -
fatty-acid-CoA ligase (octadecenoate transport via vectoral Co-A coupling) | ATP [cytosol] + CoA [cytosol] + H+ [extracellular space] + octadecenoate [extracellular space] -> PPi [cytosol] + H+ [cytosol] + AMP [cytosol] + Octadecenoyl-CoA [cytosol] | several | 6.2.1.2, 6.2.1.3 | CP022479_1_2324 | -
fatty-acid-CoA ligase (hexanoate transport via vectoral Co-A coupling) | ATP [cytosol] + CoA [cytosol] + H+ [extracellular space] + Hexanoate [extracellular space] -> PPi [cytosol] + 2 H+ [cytosol] + AMP [cytosol] + Hexanoyl-CoA [cytosol] | several | 6.2.1.2, 6.2.1.3 | CP022479_1_2324 | -
fatty-acid-CoA ligase (octanoate transport via vectoral Co-A coupling) | ATP [cytosol] + CoA [cytosol] + H+ [extracellular space] + octanoate [extracellular space] -> PPi [cytosol] + 2 H+ [cytosol] + AMP [cytosol] + Octanoyl-CoA [cytosol] | several | 6.2.1.2, 6.2.1.3 | CP022479_1_2324 | -
fatty-acid--CoA ligase (octadecynoate) | ATP + CoA + octadecynoate -> PPi + AMP + Octadecynoyl-CoA | cytosol | 6.2.1.2, 6.2.1.3 | CP022479_1_2324 | -
fatty-acyl-ACP hydrolase | H2O + Octadecanoyl-ACP -> H+ + ACP + ocdca | cytosol | 3.1.2.14 | - | -
acyl-coenzyme A ligase | ATP + CoA + ocdca -> PPi + H+ + AMP + strcoa | cytosol | 6.2.1.2, 6.2.1.3 | CP022479_1_2324 | -
fatty-acid--CoA ligase (Iso-C16:1) | ATP + CoA + Fatty acid (Iso-C16:1) <-> PPi + H+ + AMP + Iso-C16:1 CoA | cytosol | 6.2.1.2, 6.2.1.3 | CP022479_1_2324 | -
fatty-acid--CoA ligase (anteiso-C17:1) | ATP + CoA + Fatty acid (Anteiso-C17:1) <-> PPi + H+ + AMP + Anteiso-C17:1 CoA | cytosol | 6.2.1.2, 6.2.1.3 | CP022479_1_2324 | -
fatty-acid--CoA ligase (Iso-C17:1) | ATP + CoA + Fatty acid (Iso-C17:1) <-> PPi + H+ + AMP + Iso-C17:1 CoA | cytosol | 6.2.1.2, 6.2.1.3 | CP022479_1_2324 | -
fatty-acid--CoA ligase (Iso-C14:0) | ATP + CoA + fa1 -> PPi + AMP + Iso-C14:0 CoA | cytosol | 6.2.1.2, 6.2.1.3 | CP022479_1_2324 | -
fatty-acid--CoA ligase (anteiso-C15:0) | ATP + CoA + fa4 -> PPi + AMP + Anteiso-C15:0 CoA | cytosol | 6.2.1.2, 6.2.1.3 | CP022479_1_2324 | -
fatty-acid--CoA ligase (Iso-C15:0) | ATP + CoA + fa3 -> PPi + AMP + Iso-C15:0 CoA | cytosol | 6.2.1.2, 6.2.1.3 | CP022479_1_2324 | -
fatty-acid--CoA ligase (Iso-C16:0) | ATP + CoA + fa6 -> PPi + AMP + Iso-C16:0 CoA | cytosol | 6.2.1.2, 6.2.1.3 | CP022479_1_2324 | -
fatty-acid--CoA ligase (Iso-C17:0) | ATP + CoA + fa11 -> PPi + AMP + Iso-C17:0 CoA | cytosol | 6.2.1.2, 6.2.1.3 | CP022479_1_2324 | -
acyl coa transferase (c18:1(c9)) | ATP + CoA + Oleate -> PPi + H+ + AMP + cis-octadec-9-enoyl-coa | cytosol | 6.2.1.2, 6.2.1.3 | CP022479_1_2324 | -
b-ketoacyl synthetase (Iso-C14:0) | 12 H+ + 8 NADPH + 4 Malonyl-acyl-carrierprotein- + Iso-C6:0 ACP -> 4 H2O + 4 CO2 + 8 NADP + 4 ACP + Iso-C14:0 ACP | cytosol | 2.3.1.179, 2.3.1.41 | CP022479_1_2165 | -
b-ketoacyl synthetase (Iso-C15:0) | 12 H+ + 8 NADPH + 4 Malonyl-acyl-carrierprotein- + Iso-C7:0 ACP -> 4 H2O + 4 CO2 + 8 NADP + 4 ACP + iso-C15:0 ACP | cytosol | 2.3.1.179, 2.3.1.41 | CP022479_1_2165 | -
b-ketoacyl synthetase (C15:0) | 15 H+ + 10 NADPH + 5 Malonyl-acyl-carrierprotein- + Fatty Acid (n-C5:0 ACP) -> 5 H2O + 5 CO2 + 10 NADP + 5 ACP + pentadecanoyl-ACP (n-C15:0ACP) | cytosol | 2.3.1.179, 2.3.1.41 | CP022479_1_2165 | -
b-ketoacyl synthetase (Iso-C16:0) | 15 H+ + 10 NADPH + 5 Malonyl-acyl-carrierprotein- + Iso-C6:0 ACP -> 5 H2O + 5 CO2 + 10 NADP + 5 ACP + Iso-C16:0 ACP | cytosol | 2.3.1.179, 2.3.1.41 | CP022479_1_2165 | -
b-ketoacyl synthetase (C17:0) | 18 H+ + 12 NADPH + 6 Malonyl-acyl-carrierprotein- + Fatty Acid (n-C5:0 ACP) -> 6 H2O + 6 CO2 + 12 NADP + 6 ACP + heptadecanoyl-ACP (n-C17:0ACP) | cytosol | 2.3.1.179, 2.3.1.41 | CP022479_1_2165 | -
RXN-9548 | H2O + Stearoyl-[acyl-carrier protein] -> H+ + ACP + ocdca | cytosol | 3.1.2.14 | - | -